One subsystem of Path2Models BMID000000141979, a genome-scale metabolic model of Mycoplasma fermentans (strain M64): 8 reactions and 4 genes.
The model assigns no subsystems; reactions are grouped by the KEGG pathway of their KEGG reaction, so a group may be only a fragment of its pathway. Arrows are two-way because the pipeline did not curate directions.

1. 5,10-Methylenetetrahydrofolate:glycine hydroxymethyltransferase, EC 2.1.2.1
   (6R)-5,10-methylenetetrahydrofolate + H2O + glycine ⇌ L-serine + (6S)-5,6,7,8-tetrahydrofolate  (intracellular)
   Genes: MfeM64YM_0132 or MetaCyc_GH8M_138_MONOMER

2. 10-Formyltetrahydrofolate:L-methionyl-tRNA N-formyltransferase, EC 2.1.2.9
   (6S)-5,6,7,8-tetrahydrofolate + N-formylmethionyl-tRNA(fMet) ⇌ 10-formyltetrahydrofolate(2-) + Met-tRNA(Met)  (intracellular)
   Genes: MfeM64YM_0622

3. 5,10-Methenyltetrahydrofolate 5-hydrolase (decyclizing), EC 3.5.4.9, 6.3.4.3
   H2O + (6R)-5,10-methenyltetrahydrofolate ⇌ H(+) + 10-formyltetrahydrofolate(2-)  (intracellular)
   Genes: MfeM64YM_0200

4. 5,10-Methylenetetrahydrofolate:D-alanine 2-hydroxymethyltransferase, EC 2.1.2.7
   D-alanine zwitterion + (6R)-5,10-methylenetetrahydrofolate + H2O ⇌ 2-methylserine zwitterion + (6S)-5,6,7,8-tetrahydrofolate  (intracellular)
   Genes: MfeM64YM_0132

5. S-aminomethyldihydrolipoylprotein:(6S)-tetrahydrofolate aminomethyltransferase (ammonia-forming), EC 2.1.2.10
   NH4(+) + dihydrolipoylprotein + (6R)-5,10-methylenetetrahydrofolate ⇌ (6S)-5,6,7,8-tetrahydrofolate + S(8)-aminomethyldihydrolipoylprotein  (intracellular)
   Genes: MfeM64YM_0132

6. 5,10-methylenetetrahydrofolate:NADP+ oxidoreductase, EC 1.5.1.5
   (6R)-5,10-methylenetetrahydrofolate + NADP(+) ⇌ (6R)-5,10-methenyltetrahydrofolate + NADPH  (intracellular)
   Genes: MfeM64YM_0200

7. 5,10-methylenetetrahydrofolate:NAD+ oxidoreductase, EC 1.5.1.15, 1.5.1.5
   (6R)-5,10-methylenetetrahydrofolate + NAD(+) ⇌ NADH(2-) + (6R)-5,10-methenyltetrahydrofolate  (intracellular)
   Genes: MfeM64YM_0200

8. 5,10-Methylenetetrahydrofolate:dUMP C-methyltransferase, EC 2.1.1.45
   (6R)-5,10-methylenetetrahydrofolate + dUMP ⇌ dTMP + dihydrofolate(2-)  (intracellular)

Subsystem: One carbon pool by folate